v4.1.2 (Halion1/dFBA-Y.lipo): Terpenoid backbone biosynthesis
Organism: Yarrowia lipolytica
36 reactions and 15 genes.

1. acetyl-CoA C-acetyltransferase (y000103), EC 2.3.1.9
   2 acetyl-CoA → acetoacetyl-CoA + coenzyme A  (cytoplasm)
   Genes: YALI0B08536g or YALI0E11099g

2. hydroxymethylglutaryl CoA synthase (y000559), EC 2.3.3.10
   acetoacetyl-CoA + acetyl-CoA + H2O → 3-hydroxy-3-methylglutaryl-CoA + coenzyme A + H+  (cytoplasm)
   Genes: YALI0F30481g
   KEGG R01978
   Note: Reaction included due to orthology and bidirectional BLAST with S. cerevisiae gene, added by getModelFromHomology

3. hydroxymethylglutaryl CoA reductase (y000558), EC 1.1.1.34
   3-hydroxy-3-methylglutaryl-CoA + 2 H+ + 2 NADPH → (R)-mevalonate + coenzyme A + 2 NADP(+)  (cytoplasm)
   Genes: YALI0E04807g
   KEGG R02082
   Note: Reaction included due to orthology and bidirectional BLAST with S. cerevisiae gene, added by getModelFromHomology

4. mevalonate kinase (atp) (y000735), EC 2.7.1.36
   (R)-mevalonate + ATP → (R)-5-phosphomevalonic acid + ADP + H+  (cytoplasm)
   Genes: YALI0B16038g
   KEGG R02245
   Note: Reaction included due to orthology with S. cerevisiae gene, added by getModelFromHomology

5. phosphomevalonate kinase (y000904), EC 2.7.4.2
   (R)-5-phosphomevalonic acid + ATP → (R)-5-diphosphomevalonic acid + ADP  (cytoplasm)
   Genes: YALI0E06193g
   KEGG R03245
   Note: Reaction included due to orthology and bidirectional BLAST with S. cerevisiae gene, added by getModelFromHomology

6. mevalonate pyrophoshate decarboxylase (y000739), EC 4.1.1.33
   (R)-5-diphosphomevalonic acid + ATP → ADP + carbon dioxide + isopentenyl diphosphate + phosphate  (cytoplasm)
   Genes: YALI0F05632g
   KEGG R01121
   Note: Reaction included due to orthology and bidirectional BLAST with S. cerevisiae gene, added by getModelFromHomology

7. dimethylallyltranstransferase (y000355), EC 2.5.1.1, 2.5.1.10
   isopentenyl diphosphate + prenyl diphosphate → diphosphate + geranyl diphosphate  (cytoplasm)
   Genes: YALI0E05753g
   KEGG R01658
   Note: Reaction included due to orthology and bidirectional BLAST with S. cerevisiae gene, added by getModelFromHomology

8. geranyltranstransferase (y000462), EC 2.5.1.1, 2.5.1.10
   geranyl diphosphate + isopentenyl diphosphate → farnesyl diphosphate + diphosphate  (cytoplasm)
   Genes: YALI0E05753g
   KEGG R02003
   Note: Reaction included due to orthology and bidirectional BLAST with S. cerevisiae gene, added by getModelFromHomology

9. farnesyltranstransferase (y000373), EC 2.5.1.-, 2.5.1.1, 2.5.1.10, 2.5.1.29
   farnesyl diphosphate + isopentenyl diphosphate → geranylgeranyl diphosphate + diphosphate  (cytoplasm)
   Genes: YALI0D17050g
   Evidence: PMID 7665600
   KEGG R02061
   Note: Reaction included due to orthology and bidirectional BLAST with S. cerevisiae gene, added by getModelFromHomology

10. isopentenyl-diphosphate D-isomerase (y000667), EC 5.3.3.2
   isopentenyl diphosphate ⇌ prenyl diphosphate  (cytoplasm)
   Genes: YALI0F04015g
   KEGG R01123
   Note: Reaction included due to orthology and bidirectional BLAST with S. cerevisiae gene, added by getModelFromHomology

11. mevalonate kinase (ctp) (y000736), EC 2.7.1.36
   (R)-mevalonate + CTP → (R)-5-phosphomevalonic acid + CDP + H+  (cytoplasm)
   Genes: YALI0B16038g
   Note: Reaction included due to orthology with S. cerevisiae gene, added by getModelFromHomology

12. mevalonate kinase (gtp) (y000737), EC 2.7.1.36
   (R)-mevalonate + GTP → (R)-5-phosphomevalonic acid + GDP + H+  (cytoplasm)
   Genes: YALI0B16038g
   Note: Reaction included due to orthology with S. cerevisiae gene, added by getModelFromHomology

13. mevalonate kinase (UTP) (y000738), EC 2.7.1.36
   (R)-mevalonate + UTP → (R)-5-phosphomevalonic acid + H+ + UDP  (cytoplasm)
   Genes: YALI0B16038g
   Note: Reaction included due to orthology with S. cerevisiae gene, added by getModelFromHomology

14. acetyl-CoA C-acetyltransferase (y000104), EC 2.3.1.9
   2 acetyl-CoA → acetoacetyl-CoA + coenzyme A  (mitochondrion)
   Genes: YALI0B08536g or YALI0E11099g

15. hydroxymethylglutaryl CoA synthase (y000560), EC 2.3.3.10
   acetoacetyl-CoA + acetyl-CoA + H2O → 3-hydroxy-3-methylglutaryl-CoA + coenzyme A + H+  (mitochondrion)
   Genes: YALI0F30481g
   KEGG R01978
   Note: Reaction included due to orthology and bidirectional BLAST with S. cerevisiae gene, added by getModelFromHomology

16. CAAX farnesyltransferase (y000249), EC 2.5.1.58
   4-hydroxybenzoate + nonaprenyl diphosphate ⇌ diphosphate + 2 H+ + nonaprenyl 4-hydroxybenzoate  (cytoplasm)
   Genes: YALI0D14762g and YALI0B16126g
   Evidence: PMID 1763050
   KEGG R07273
   Note: Reaction included due to orthology with S. cerevisiae gene, added by getModelFromHomology

17. cis-prenyltransferase step 01 (y000281), EC 2.5.1.87
   farnesyl diphosphate + isopentenyl diphosphate → diphosphate + geranylgeranyl diphosphate  (lipid particle)
   Genes: YALI0C18799g or YALI0D17556g
   Evidence: PMID 12702274
   KEGG R02061
   Note: Reaction included due to orthology and bidirectional BLAST with S. cerevisiae gene, added by getModelFromHomology

18. cis-prenyltransferase step 02 (y000282), EC 2.5.1.87
   geranylgeranyl diphosphate + isopentenyl diphosphate → diphosphate + pentaprenyl diphosphate  (lipid particle)
   Genes: YALI0C18799g or YALI0D17556g
   Evidence: PMID 12702274
   KEGG R07475
   Note: Reaction included due to orthology and bidirectional BLAST with S. cerevisiae gene, added by getModelFromHomology

19. cis-prenyltransferase step 03 (y000283), EC 2.5.1.87
   isopentenyl diphosphate + pentaprenyl diphosphate → diphosphate + hexaprenyl diphosphate  (lipid particle)
   Genes: YALI0C18799g or YALI0D17556g
   Evidence: PMID 12702274
   KEGG R05613
   Note: Reaction included due to orthology and bidirectional BLAST with S. cerevisiae gene, added by getModelFromHomology

20. cis-prenyltransferase step 04 (y000284), EC 2.5.1.87
   hexaprenyl diphosphate + isopentenyl diphosphate → diphosphate + heptaprenyl diphosphate  (lipid particle)
   Genes: YALI0C18799g or YALI0D17556g
   Evidence: PMID 12702274
   KEGG R05612
   Note: Reaction included due to orthology and bidirectional BLAST with S. cerevisiae gene, added by getModelFromHomology

21. cis-prenyltransferase step 05 (y000285), EC 2.5.1.87
   heptaprenyl diphosphate + isopentenyl diphosphate → diphosphate + octaprenyl diphosphate  (lipid particle)
   Genes: YALI0C18799g or YALI0D17556g
   Evidence: PMID 12702274
   KEGG R05611
   Note: Reaction included due to orthology and bidirectional BLAST with S. cerevisiae gene, added by getModelFromHomology

22. cis-prenyltransferase step 06 (y000286), EC 2.5.1.87
   isopentenyl diphosphate + octaprenyl diphosphate → diphosphate + nonaprenyl diphosphate  (lipid particle)
   Genes: YALI0C18799g or YALI0D17556g
   Evidence: PMID 12702274
   KEGG R07267
   Note: Reaction included due to orthology and bidirectional BLAST with S. cerevisiae gene, added by getModelFromHomology

23. cis-prenyltransferase step 07 (y000287), EC 2.5.1.87
   isopentenyl diphosphate + nonaprenyl diphosphate → decaprenyl diphosphate + diphosphate  (lipid particle)
   Genes: YALI0C18799g or YALI0D17556g
   Evidence: PMID 12702274
   KEGG R08747
   Note: Reaction included due to orthology and bidirectional BLAST with S. cerevisiae gene, added by getModelFromHomology

24. cis-prenyltransferase step 08 (y000288), EC 2.5.1.87
   decaprenyl diphosphate + isopentenyl diphosphate → diphosphate + undecaprenyl diphosphate  (lipid particle)
   Genes: YALI0C18799g or YALI0D17556g
   Evidence: PMID 12702274
   Note: Reaction included due to orthology and bidirectional BLAST with S. cerevisiae gene, added by getModelFromHomology

25. cis-prenyltransferase step 09 (y000289), EC 2.5.1.87
   isopentenyl diphosphate + undecaprenyl diphosphate → diphosphate + dodecaprenyl diphosphate  (lipid particle)
   Genes: YALI0C18799g or YALI0D17556g
   Evidence: PMID 12702274
   Note: Reaction included due to orthology and bidirectional BLAST with S. cerevisiae gene, added by getModelFromHomology

26. cis-prenyltransferase step 10 (y000290), EC 2.5.1.87
   dodecaprenyl diphosphate + isopentenyl diphosphate → diphosphate + tridecaprenyl diphosphate  (lipid particle)
   Genes: YALI0C18799g or YALI0D17556g
   Evidence: PMID 12702274
   Note: Reaction included due to orthology and bidirectional BLAST with S. cerevisiae gene, added by getModelFromHomology

27. cis-prenyltransferase step 11 (y000291), EC 2.5.1.87
   isopentenyl diphosphate + tridecaprenyl diphosphate → diphosphate + tetradecaprenyl diphosphate  (lipid particle)
   Genes: YALI0C18799g or YALI0D17556g
   Evidence: PMID 12702274
   Note: Reaction included due to orthology and bidirectional BLAST with S. cerevisiae gene, added by getModelFromHomology

28. cis-prenyltransferase step 12 (y000292), EC 2.5.1.87
   isopentenyl diphosphate + tetradecaprenyl diphosphate → diphosphate + pentadecaprenyl diphosphate  (lipid particle)
   Genes: YALI0C18799g or YALI0D17556g
   Evidence: PMID 12702274
   Note: Reaction included due to orthology and bidirectional BLAST with S. cerevisiae gene, added by getModelFromHomology

29. cis-prenyltransferase step 13 (y000293), EC 2.5.1.87
   isopentenyl diphosphate + pentadecaprenyl diphosphate → diphosphate + hexadecaprenyl diphosphate  (lipid particle)
   Genes: YALI0C18799g or YALI0D17556g
   Evidence: PMID 12702274
   Note: Reaction included due to orthology and bidirectional BLAST with S. cerevisiae gene, added by getModelFromHomology

30. cis-prenyltransferase step 14 (y000294), EC 2.5.1.87
   hexadecaprenyl diphosphate + isopentenyl diphosphate ⇌ diphosphate + heptadecaprenyl diphosphate  (lipid particle)
   Genes: YALI0C18799g or YALI0D17556g
   Evidence: PMID 12702274
   Note: Reaction included due to orthology and bidirectional BLAST with S. cerevisiae gene, added by getModelFromHomology

31. cis-prenyltransferase step 15 (y000295), EC 2.5.1.87
   heptadecaprenyl diphosphate + isopentenyl diphosphate ⇌ diphosphate + octadecaprenyl diphosphate  (lipid particle)
   Genes: YALI0C18799g or YALI0D17556g
   Evidence: PMID 12702274
   Note: Reaction included due to orthology and bidirectional BLAST with S. cerevisiae gene, added by getModelFromHomology

32. cis-prenyltransferase step 16 (y000296), EC 2.5.1.87
   isopentenyl diphosphate + octadecaprenyl diphosphate → diphosphate + nonadecaprenyl diphosphate  (lipid particle)
   Genes: YALI0C18799g or YALI0D17556g
   Evidence: PMID 12702274
   Note: Reaction included due to orthology and bidirectional BLAST with S. cerevisiae gene, added by getModelFromHomology

33. cis-prenyltransferase step 17 (y000297), EC 2.5.1.87
   isopentenyl diphosphate + nonadecaprenyl diphosphate → diphosphate + icosaprenyl diphosphate  (lipid particle)
   Genes: YALI0C18799g or YALI0D17556g
   Evidence: PMID 12702274
   Note: Reaction included due to orthology and bidirectional BLAST with S. cerevisiae gene, added by getModelFromHomology

34. cis-prenyltransferase step 18 (y000298), EC 2.5.1.87
   icosaprenyl diphosphate + isopentenyl diphosphate → diphosphate + henicosaprenyl diphosphate  (lipid particle)
   Genes: YALI0C18799g or YALI0D17556g
   Evidence: PMID 12702274
   Note: Reaction included due to orthology and bidirectional BLAST with S. cerevisiae gene, added by getModelFromHomology

35. cis-prenyltransferase step 19 (y000299), EC 2.5.1.87
   henicosaprenyl diphosphate + isopentenyl diphosphate → diphosphate + docosaprenyl diphosphate  (lipid particle)
   Genes: YALI0C18799g or YALI0D17556g
   Evidence: PMID 12702274
   Note: Reaction included due to orthology and bidirectional BLAST with S. cerevisiae gene, added by getModelFromHomology

36. trans-pentaprenyltranstransferase (y001047), EC 2.5.1.-
   isopentenyl diphosphate + pentaprenyl diphosphate → diphosphate + hexaprenyl diphosphate  (mitochondrion)
   Genes: YALI0C18755g
   Evidence: PMID 2198286
   KEGG R05613
   Note: Reaction included due to orthology and bidirectional BLAST with S. cerevisiae gene, added by getModelFromHomology

Genes: YALI0B08536g, YALI0E11099g, YALI0D14762g, YALI0B16126g, YALI0C18799g, YALI0D17556g, YALI0E05753g, YALI0D17050g, YALI0E04807g, YALI0F30481g, YALI0F04015g, YALI0B16038g, YALI0F05632g, YALI0E06193g, YALI0C18755g